One subsystem of AGORA2 Escherichia coli 2872000, a genome-scale metabolic model of Escherichia coli 2872000, version 2.01: 6 reactions and 8 genes.

1. Carnityl-CoA dehydratse, EC 4.2.1.149
   L-Carnitinyl-CoA ⇌ crotonobetainyl-CoA + H2O  (cytosol)
   Genes: EC2872000_RS00120 or WP_000004397.1

2. 2,3-dihydroxybenzoate adenylate synthase, EC 2.7.7.58
   2,3-Dihydroxybenzoate + ATP + H+ → (2,3-Dihydroxybenzoyl)adenylate + Diphosphate  (cytosol)
   Genes: EC2872000_RS03025

3. Protein arginine iminohydrolase
   L-Arginyl-Protein + H2O + H+ ⇌ Ammonium + Protein L-citrulline  (cytosol)
   Genes: EC2872000_RS02760

4. NADPH protein-disulfide oxidoreductase
   NADP+ + Protein dithiol ⇌ H+ + NADPH + Protein disulfide  (cytosol)
   Genes: EC2872000_RS23830

5. triphosphoribosyl-dephospho-CoA synthase
   ATP + Dephospho-CoA + H+ ⇌ Adenine + 2-(5-triphosphoribosyl)-3-dephospho-CoA  (cytosol)
   Genes: EC2872000_RS14650 or WP_001295473.1

6. Peptide-methionine thioredoxin-disulfide S-oxidoreductase
   H2O + Peptide-L-methionine + Oxidized thioredoxin ⇌ Peptide-L-methionine (R)-S-oxide + Reduced thioredoxin  (cytosol)
   Genes: EC2872000_RS10485

Subsystem: Others